Path2Models BMID000000141485: Cyanoamino acid metabolism
Organism: Rickettsia typhi str. B9991CWPP
6 reactions and 2 genes.
The model assigns no subsystems; reactions are grouped by the KEGG pathway of their KEGG reaction, so a group may be only a fragment of its pathway. Arrows are two-way because the pipeline did not curate directions.

- (6R)-5,10-methylenetetrahydrofolate + H2O + glycine <-> L-serine + (6S)-5,6,7,8-tetrahydrofolate in the intracellular. 5,10-Methylenetetrahydrofolate:glycine hydroxymethyltransferase (EC 2.1.2.1), encoded by RTB9991CWPP_03500.
- H2O + linamarin <-> beta-D-glucose + 2-hydroxy-2-methylpropanenitrile in the intracellular. RXN-5341.c (EC 3.2.1.21), encoded by RTB9991CWPP_03365.
- beta-D-glucose + (2R)-2-hydroxy-2-methylbutanenitrile <-> lotaustralin + H2O in the intracellular. RXN-9674.c (EC 3.2.1.21), encoded by RTB9991CWPP_03365.
- H2O + dhurrin <-> beta-D-glucose + (S)-4-hydroxymandelonitrile in the intracellular. RXN-9588.c (EC 3.2.1.-, 3.2.1.21), encoded by RTB9991CWPP_03365.
- H2O + (R)-amygdalin <-> (R)-prunasin + D-glucopyranose in the intracellular. amygdalin beta-glucosidase (EC 3.2.1.117, 3.2.1.21), encoded by RTB9991CWPP_03365.
- H2O + (R)-prunasin <-> mandelonitrile + D-glucopyranose in the intracellular. (R)-Prunasin beta-D-glucohydrolase (EC 3.2.1.118, 3.2.1.21), encoded by RTB9991CWPP_03365.